Fermentations: Lactate in Shewanella frigidimarina NCIMB 400
Subsystem of Shewanella_frigidimarina_NCIMB_400_SEED_model (yw595/SEED), a genome-scale metabolic model of Shewanella frigidimarina NCIMB 400. It holds 3 reactions and 2 genes.

1. D-Xylulose 5-phosphate D-glyceraldehyde-3-phosphate-lyase (rxn01187), EC 4.1.2.9
   Phosphate + H+ + D-Xylulose5-phosphate -> H2O + Glyceraldehyde3-phosphate + Acetylphosphate  (cytosol)
   Genes: peg.2781

2. D-Fructose-6-phosphate D-erythrose-4-phosphate-lyase (rxn00548), EC 4.1.2.9
   Phosphate + H+ + D-fructose-6-phosphate <-> H2O + Acetylphosphate + D-Erythrose4-phosphate  (cytosol)
   Genes: peg.2781

3. (R)-Lactate:NAD+ oxidoreductase (rxn00500), EC 1.1.1.28
   NAD + D-Lactate <-> NADH + Pyruvate + H+  (cytosol)
   Genes: peg.494